One subsystem of Path2Models BMID000000142391, a genome-scale metabolic model of Carnobacterium maltaromaticum LMA28: 4 reactions and 4 genes.
The model assigns no subsystems; reactions are grouped by the KEGG pathway of their KEGG reaction, so a group may be only a fragment of its pathway. Arrows are two-way because the pipeline did not curate directions.

- CoA + acetoacetyl-CoA(4-) ⇌ 2 acetyl-CoA(4-) in the intracellular. Acetyl-CoA:acetyl-CoA C-acetyltransferase (EC 2.3.1.16, 2.3.1.9), encoded by BN424_3376.
- 2 H(+) + 2 hydrogen peroxide + 2 superoxide + Cinnavalininate ⇌ 2 3-hydroxyanthranilate + 4 dioxygen in the intracellular. R02670 (EC 1.11.1.21, 1.11.1.6), encoded by BN424_3372.
- H(+) + 3-(indol-3-yl)pyruvate ⇌ CO(2) + indole-3-acetaldehyde in the intracellular. 3-(indol-3-yl)pyruvate carboxy-lyase [(2-indol-3-yl)acetaldehyde-forming] (EC 4.1.1.43, 4.1.1.74), encoded by BN424_509.
- H2O + indole-3-acetamide ⇌ NH4(+) + indole-3-acetate in the intracellular. Indole-3-acetamide amidohydrolase (EC 3.5.1.4), encoded by BN424_366.

Genes: BN424_3376, BN424_3372, BN424_509, BN424_366

Subsystem: Tryptophan metabolism